Pyrimidine catabolism in Escherichia coli EC4196
Subsystem of AGORA2 Escherichia coli EC4196, a genome-scale metabolic model of Escherichia coli EC4196, version 2.01. It holds 16 reactions and 18 genes.

- 2-Deoxy-5-hydroxymethylcytidine-5-diphosphate + ATP ⇌ 2-Deoxy-5-hydroxymethylcytidine-5-triphosphate + ADP in the cytosol. ATP:2-deoxy-5-hydroxymethylcytidine-5-diphosphate phosphotransferase, encoded by WP_000963837.1.
- cytosine + Water + proton → Ammonium + uracil in the cytosol. Cytosine Deaminase (EC 3.5.4.1), encoded by ECEC4196_RS23755 or WP_001301830.1.
- hydrogenphosphate + Uridine ⇌ alpha-D-Ribose 1-phosphate + uracil in the cytosol. Pyrimidine-Nucleoside Phosphorylase (Uracil) (EC 2.4.2.2, 2.4.2.3), encoded by ECEC4196_RS03245 or WP_000045180.1.
- dCTP + 2 Water → dUMP + Ammonium + Diphosphate in the cytosol. dCTP aminohydrolase (dUMP-forming), encoded by ECEC4196_RS11910 or WP_000553550.1.
- dUMP + Water → Deoxyuridine + hydrogenphosphate in the cytosol. 5-Nucleotidase (dUMP) (EC 3.1.3.5, 3.1.3.89), encoded by ECEC4196_RS23040 or ECEC4196_RS08875.
- 5,6-dihydrouracil + Water → N-carbamoyl-beta-alaninate + proton in the cytosol. Dihydropyrimidinase (5, 6-Dihydrouracil) (EC 3.5.2.2), encoded by ECEC4196_RS01550.
- 5,6-dihydrothymine + Water → 3-Ureidoisobutyrate + proton in the cytosol. Dihydropyrimidinase (Dihydrothymine) (EC 3.5.2.2), encoded by ECEC4196_RS01550.
- dUTP + Water → dUMP + proton + Diphosphate in the cytosol. DUTP Diphosphatase (EC 3.6.1.-, 3.6.1.23, 3.6.1.9), encoded by (WP_000976070.1 or ECEC4196_RS04375) or (WP_001281927.1 or WP_001301859.1 or ECEC4196_RS07260).
- 5-Methylcytosine + Water + proton → Ammonium + Thymine in the cytosol. 5-Methylcytosine aminohydrolase (EC 3.5.4.1), encoded by WP_001301830.1 or ECEC4196_RS23755.
- hydrogenphosphate + Thymidine ⇌ 2-Deoxy-D-ribose 1-phosphate + Thymine in the cytosol. Thymidine Phosphorylase (EC 2.4.2.2, 2.4.2.4), encoded by ECEC4196_RS00515 or WP_000477811.1.
- Water + UMP → hydrogenphosphate + Uridine in the cytosol. 5-Nucleotidase (UMP) (EC 3.1.3.5), encoded by ECEC4196_RS23040.
- dCMP + Water → Deoxycytidine + hydrogenphosphate in the cytosol. 5-Nucleotidase (dCMP) (EC 3.1.3.5, 3.1.3.89), encoded by ECEC4196_RS23040.
- Deoxycytidine + Water + proton → Deoxyuridine + Ammonium in the cytosol. Deoxycytidine Deaminase (EC 3.5.4.5), encoded by (ECEC4196_RS11910 or WP_000553550.1) or ECEC4196_RS22765.
- CMP + Water → Cytidine + hydrogenphosphate in the cytosol. 5-Nucleotidase (CMP) (EC 3.1.3.5, 3.1.3.91), encoded by ECEC4196_RS23040.
- Cytidine + Water + proton → Ammonium + Uridine in the cytosol. Cytidine Deaminase (EC 3.5.4.5), encoded by (ECEC4196_RS11910 or WP_000553550.1) or ECEC4196_RS22765.
- dTMP + Water → hydrogenphosphate + Thymidine in the cytosol. 5-Nucleotidase (dTMP) (EC 3.1.3.35, 3.1.3.5, 3.1.3.89), encoded by ECEC4196_RS23040.

Genes: WP_000963837.1, ECEC4196_RS23755, WP_001301830.1, ECEC4196_RS11910, WP_000553550.1, ECEC4196_RS22765, ECEC4196_RS01550, WP_000976070.1, ECEC4196_RS04375, WP_001281927.1, WP_001301859.1, ECEC4196_RS07260, ECEC4196_RS23040, ECEC4196_RS08875, ECEC4196_RS03245, WP_000045180.1, ECEC4196_RS00515, WP_000477811.1